Taurine and hypotaurine metabolism in Inquilinus limosus DSM 16000
Subsystem of 1122125.13 (emmamglass/ProbioticsAndWomensHealth), a genome-scale metabolic model of Inquilinus limosus DSM 16000. It holds 3 reactions and 13 genes.
The model file names no subsystems; reactions are grouped by the subsystem or pathway that their identifiers have in BiGG, VMH, KEGG or MetaCyc, so a group may be only a fragment of its pathway.
The model names genes by KEGG entries, such as hadh:FRZ61_25200. These are probably homologs, not this organism's own genes.

1. Taurine, 2-oxoglutarate:O2 oxidoreductase (sulfite-forming), EC 1.14.11.17
   Taurine + O2 + 2-Oxoglutarate → Aminoacetaldehyde + Sulfite + CO2 + Succinate  (cytosol)
   Genes: hadh:FRZ61_25200 or rsp:RSP_4012 or htq:FRZ44_15590 or svc:STVA_23010

2. (5-L-Glutamyl)-Peptide:Taurine 5-Glutamyltransferase, EC 2.3.2.2
   (5-L-Glutamyl)-peptide + Taurine ⇌ 5-Glutamyl-taurine + Peptide  (cytosol)
   Genes: moc:BB934_40360 or abaw:D5400_06340 or ngg:RG540_PA04440 or mico:GDR74_14625 or sry:M621_04940 or chel:AL346_10385

3. Acetate Kinase (Ec:2.7.2.1), EC 2.7.2.15
   ATP + Acetate ⇌ ADP + Acetylphosphate  (cytosol)
   Genes: hadh:FRZ61_08730 or star:G3545_27730 or achr:C2U31_11105

Genes: hadh:FRZ61_25200, rsp:RSP_4012, htq:FRZ44_15590, svc:STVA_23010, moc:BB934_40360, abaw:D5400_06340, ngg:RG540_PA04440, mico:GDR74_14625, sry:M621_04940, chel:AL346_10385, hadh:FRZ61_08730, star:G3545_27730, achr:C2U31_11105